AGORA2 Salmonella enterica subsp enterica serovar Enteritidis str CDC 2010K 1565: Reactions with no subsystem
Organism: Salmonella enterica subsp enterica serovar Enteritidis str CDC 2010K 1565
31 reactions and 17 genes.

- ADP [cytosol] + 4 proton [periplasm] + hydrogenphosphate [cytosol] => ATP [cytosol] + Water [cytosol] + 3 proton [cytosol]. ATP synthase (four protons for one ATP), periplasmatic, no gene assigned.
- 2 proton [cytosol] + 0.5 O2 [cytosol] + Ubiquinol-8 [cytosol] => Water [cytosol] + 2 proton [periplasm] + Ubiquinone-8 [cytosol]. cytochrome oxidase bd (ubiquinol-8: 2 protons), periplasmatic, no gene assigned.
- Formate [cytosol] + 3 proton [cytosol] + Ubiquinone-8 [cytosol] => Carbon dioxide [cytosol] + 2 proton [periplasm] + Ubiquinol-8 [cytosol]. formate dehydrogenase (quinone-8: 2 protons), periplasmatic, no gene assigned.
- Reduced ferredoxin + Nicotinamide adenine dinucleotide phosphate => Oxidized ferredoxin + proton + Nicotinamide adenine dinucleotide phosphate - reduced in the cytosol. frdo (EC 1.18.1.2), encoded by SEEE1565_RS27925.
- Hydrogen [cytosol] + 2 proton [cytosol] + Ubiquinone-8 [cytosol] => 2 proton [periplasm] + Ubiquinol-8 [cytosol]. hydrogenase (ubiquinone-8: 2 protons), periplasmatic, no gene assigned.
- proton + Nicotinamide adenine dinucleotide - reduced + Ubiquinone-8 => Nicotinamide adenine dinucleotide + Ubiquinol-8 in the cytosol. NADH dehydrogenase (ubiquinone-8 ) (EC 1.6.5.3), encoded by SEEE1565_RS38155.
- 4.5 proton [cytosol] + Nicotinamide adenine dinucleotide - reduced [cytosol] + Ubiquinone-8 [cytosol] => 3.5 proton [periplasm] + Nicotinamide adenine dinucleotide [cytosol] + Ubiquinol-8 [cytosol]. NADH dehydrogenase (ubiquinone-8 & 3.5 protons), periplasmatic, no gene assigned.
- 2 proton [cytosol] + Nitrate [cytosol] + Ubiquinol-8 [cytosol] => Water [cytosol] + 2 proton [periplasm] + Nitrite [cytosol] + Ubiquinone-8 [cytosol]. Nitrate reductase (Ubiquinol-8), periplasmatic, no gene assigned.
- 5 proton + 3 Nicotinamide adenine dinucleotide - reduced + Nitrite => 2 Water + 3 Nicotinamide adenine dinucleotide + Ammonium in the cytosol. nitrite Reductase (NADH) (EC 1.7.1.15), encoded by 886719.3.3443_51.peg.
- 5 proton + 3 Nicotinamide adenine dinucleotide phosphate - reduced + Nitrite => 2 Water + 3 Nicotinamide adenine dinucleotide phosphate + Ammonium in the cytosol. Nitrite reductase (NADP) (EC 1.7.1.4), encoded by 886719.3.3443_51.peg.
- 6 Ferricytochrome c + 2 Water + Ammonium <=> 6 Ferrocytochrome C + 8 proton + Nitrite in the cytosol. Cytochrome c nitrite reductase (EC 1.7.2.2), encoded by SEEE1565_RS41240.
- Nitrate [periplasm] + Ubiquinol-8 [cytosol] => Water [periplasm] + Nitrite [periplasm] + Ubiquinone-8 [cytosol]. Respiratory nitrate reductase, periplasmic (Ubiquinol), periplasmatic, no gene assigned.
- 2 proton [periplasm] + 3 Menaquinol 8 [cytosol] + Nitrite [periplasm] => 2 Water [periplasm] + 3 Menaquinone 8 [cytosol] + Ammonium [periplasm]. Ammonia-forming cytochrome c nitrite reductase, periplasmic (Menaquinol), periplasmatic, no gene assigned.
- Hydrogen [cytosol] + 2 proton [cytosol] + Menaquinone 8 [cytosol] => 2 proton [periplasm] + Menaquinol 8 [cytosol]. Hydrogenase (menaquinone8: 2 protons), periplasmatic, no gene assigned.
- 4 proton [cytosol] + Menaquinol 8 [cytosol] + 0.5 O2 [cytosol] => Water [cytosol] + 4 proton [periplasm] + Menaquinone 8 [cytosol]. Cytochrome oxidase, proton pump (Menaquinol), periplasmatic, no gene assigned.
- proton + Menaquinone 8 + Nicotinamide adenine dinucleotide - reduced => Menaquinol 8 + Nicotinamide adenine dinucleotide in the cytosol. NADH dehydrogenase (menaquinone-8 & 0 protons) (EC 1.6.5.3), encoded by SEEE1565_RS38155.
- 2 proton [cytosol] + Menaquinol 8 [cytosol] + 0.5 O2 [cytosol] => Water [cytosol] + 2 proton [periplasm] + Menaquinone 8 [cytosol]. cytochrome oxidase bd (menaquinol-8: 2 protons), periplasmatic, no gene assigned.
- 0.0030965 10-Formyltetrahydrofolate + 0.0030965 2-Demethylmenaquinone 8 + 0.0030965 5-Methyltetrahydrofolate + 0.0030965 acyl carrier protein + 0.025011 Peptidoglycan polymer (n subunits) + 0.0030965 Adenosylcobalamin + 0.42793 L-alanine + 0.0030965 S-Adenosyl-L-methionine + 0.2467 L-arginine + 0.20083 L-asparagine + 0.20083 L-aspartate + 40.1102 ATP + 0.0030965 calcium(2+) + 0.0030965 Chloride + 0.010648 cardiolipin (tetraoctadecanoyl, n-C18:0) + 0.010648 cardiolipin (14-methyl-hexadecanoyl, anteiso-C17) + 0.010648 cardiolipin (15-methyl-hexadecanoyl, iso-C17) + 0.0030965 Coenzyme A + 0.0030965 Co2+ + 0.025011 core oligosaccharide lipid A + 0.084104 CTP + 0.0030965 Cu2+ + 0.076147 L-cysteine + 0.015315 dATP + 0.016725 dCTP + 0.016725 dGTP + DNA replication + 0.02504 dTDP-L-rhamnose + 0.015315 dTTP + 0.0030965 Flavin adenine dinucleotide oxidized + 0.0030965 Fe2+ + 0.0030965 Fe3+ + 0.21909 L-glutamine + 0.21909 L-glutamate + 0.50987 Glycine + 0.0030965 Reduced glutathione + 0.13541 GTP + 35.5403 Water + 0.079264 L-histidine + 0.2418 L-isoleucine + 0.0030965 potassium + 0.02504 KDO(2)-lipid IV(A) with laurate + 0.37539 L-leucine + 0.28544 L-lysine + 0.1278 L-methionine + 0.0030965 magnesium + 0.0030965 Mn2+ + 0.0030965 Menaquinone 8 + 0.0030965 Nicotinamide adenine dinucleotide + 0.0030965 Nicotinamide adenine dinucleotide phosphate + 0.010648 phosphatidylethanolamine (dioctadecanoyl, n-C18:0) + 0.010648 Phosphatidylethanolamine (14-methyl-hexadecanoyl, anteiso-C17) + 0.010648 Phosphatidylethanolamine (15-methyl-hexadecanoyl, iso-C17) + 0.010648 Phosphatidylglycerol (dioctadecanoyl, n-C18:0) + 0.010648 Phosphatidylglycerol (14-methyl-hexadecanoyl, anteiso-C17) + 0.010648 Phosphatidylglycerol (15-methyl-hexadecanoyl, iso-C17) + 0.15452 L-phenylalanine + 0.0030965 Protoheme + 0.18435 L-proline + Protein biosynthesis + 0.0030965 Putrescine + 0.0030965 Pyridoxal 5-phosphate + 0.0030965 Ubiquinone-8 + 0.0030965 Riboflavin + RNA transcription + 0.17946 L-serine + 0.0030965 Siroheme + 0.0030965 sulfate + 0.0030965 Spermidine + 0.0030965 5,6,7,8-Tetrahydrofolate + 0.0030965 Thiamine diphosphate + 0.21107 L-threonine + 0.047202 L-tryptophan + 0.12068 L-tyrosine + 0.025011 Undecaprenyl diphosphate + 0.090832 UTP + 0.35223 L-valine + 0.0030965 Zinc => 0.025011 Peptidoglycan polymer (n-1 subunits) + 40 ADP + 0.0030965 apoprotein + Produced biomass + 0.0030965 Cobinamide + 0.0030965 5,6-Dimethylbenzimidazole + 40 proton + 39.9969 hydrogenphosphate + 0.4846 Diphosphate in the cytosol. bio1, no gene assigned.
- Dimethyl sulfoxide + Menaquinol 8 => Dimethyl sulfide + Water + Menaquinone 8 in the cytosol. Dimethyl sulfoxide reductase (Menaquinol 8) (EC 1.8.5.3), encoded by (SEEE1565_RS29765 or SEEE1565_RS41395) and (SEEE1565_RS29760 or SEEE1565_RS41400 or SEEE1565_RS27630) and (SEEE1565_RS27640 or SEEE1565_RS29770).
- Dimethyl sulfoxide [periplasm] + Menaquinol 8 [cytosol] => Dimethyl sulfide [periplasm] + Water [periplasm] + Menaquinone 8 [cytosol]. Dimethyl sulfoxide reductase (Menaquinol), periplasmatic, no gene assigned.
- 2 proton [cytosol] + Menaquinol 8 [cytosol] + Nitrate [cytosol] => Water [cytosol] + 2 proton [periplasm] + Menaquinone 8 [cytosol] + Nitrite [cytosol]. Nitrate reductase (Menaquinol-8), periplasmatic, no gene assigned.
- Menaquinol 8 [cytosol] + Nitrate [periplasm] => Water [periplasm] + Menaquinone 8 [cytosol] + Nitrite [periplasm]. Respiratory nitrate reductase, periplasmic (Menaquinol), periplasmatic, no gene assigned.
- 2 proton [periplasm] + Nitrite [periplasm] + 3 Ubiquinol-8 [cytosol] => 2 Water [periplasm] + Ammonium [periplasm] + 3 Ubiquinone-8 [cytosol]. Ammonia-forming cytochrome c nitrite reductase, periplasmic (Ubiquinol), periplasmatic, no gene assigned.
- proton + Menaquinol 8 + Trimethylamine N-oxide => Water + Menaquinone 8 + trimethylamine in the cytosol. Trimethylamine N-oxide reductase (menaquinol 8) (EC 1.6.6.9), encoded by (SEEE1565_RS29760 or SEEE1565_RS27630 or SEEE1565_RS41400) and (SEEE1565_RS41395 or SEEE1565_RS29765) and (SEEE1565_RS27640 or SEEE1565_RS29770).
- proton [periplasm] + Menaquinol 8 [cytosol] + Trimethylamine N-oxide [periplasm] => Water [periplasm] + Menaquinone 8 [cytosol] + trimethylamine [periplasm]. Trimethylamine N-oxide reductase menaquinol 8 (extracellular) irreversible, periplasmatic, no gene assigned.
- 2-Demethylmenaquinol 8 [cytosol] + proton [periplasm] + Trimethylamine N-oxide [periplasm] <=> 2-Demethylmenaquinone 8 [cytosol] + Water [periplasm] + trimethylamine [periplasm]. Trimethylamine N-oxide reductase demethylmenaquinol 8 (extracellular), periplasmatic, no gene assigned.
- 2-Demethylmenaquinone 8 + Hydrogen => 2-Demethylmenaquinol 8 in the cytosol. Hydrogenase (Demethylmenaquinone-8: 2 protons) (EC 1.12.99.6), encoded by (SEEE1565_RS32300 or SEEE1565_RS31330 or SEEE1565_RS35135) and (SEEE1565_RS35120 or SEEE1565_RS31325 or SEEE1565_RS32295).
- 2-Demethylmenaquinol 8 + Dimethyl sulfoxide => 2-Demethylmenaquinone 8 + Dimethyl sulfide + Water in the cytosol. Dimethyl sulfoxide reductase (Demethylmenaquinol 8) (EC 1.8.5.3), encoded by (SEEE1565_RS27640 or SEEE1565_RS29770) and (SEEE1565_RS27630 or SEEE1565_RS41400 or SEEE1565_RS29760) and (SEEE1565_RS41395 or SEEE1565_RS29765).
- 2-Demethylmenaquinone 8 + proton + Nicotinamide adenine dinucleotide - reduced => 2-Demethylmenaquinol 8 + Nicotinamide adenine dinucleotide in the cytosol. NADH dehydrogenase (demethylmenaquinone-8 & 0 protons) (EC 1.6.5.3), encoded by SEEE1565_RS38155.
- 2-Demethylmenaquinol 8 [cytosol] + Dimethyl sulfoxide [periplasm] => 2-Demethylmenaquinone 8 [cytosol] + Dimethyl sulfide [periplasm] + Water [periplasm]. Dimethyl sulfoxide reductase (2-demethylmenaquinone), periplasmatic, no gene assigned.
- 2-Demethylmenaquinol 8 + proton + Trimethylamine N-oxide => 2-Demethylmenaquinone 8 + Water + trimethylamine in the cytosol. Trimethylamine N-oxide reductase (demethylmenaquinol 8) (EC 1.6.6.9), encoded by (SEEE1565_RS41395 or SEEE1565_RS29765) and (SEEE1565_RS41400 or SEEE1565_RS27630 or SEEE1565_RS29760) and (SEEE1565_RS29770 or SEEE1565_RS27640).